# Tryptophan metabolism - Calothrix sp. PCC 7507
KEGG pathway calo00380
Organism: Calothrix sp. PCC 7507 (Prokaryotes > Bacteria > Cyanobacteriota > Calothrix)
Genes are placed on KEGG's reference pathway by orthology. The organism may not use every step.
Class: Metabolism > Amino acid metabolism

Reactions
  L-Kynurenine => 3-Hydroxy-L-kynurenine. L-Kynurenine + Oxygen + NADPH + H+ <=> 3-Hydroxy-L-kynurenine + NADP+ + H2O (R01960, EC 1.14.13.9). Catalysed by kynurenine 3-monooxygenase: Cal7507_2667.
  3-Hydroxyanthranilate => Cinnavalininate. 2 3-Hydroxyanthranilate + 4 Oxygen <=> Cinnavalininate + 2 Superoxide + 2 Hydrogen peroxide + 2 H+ (R02670, EC 1.11.1.6). Catalysed by catalase: Cal7507_5503.
  Indole-3-acetaldehyde => Indole-3-acetate. Indole-3-acetaldehyde + NAD+ + H2O <=> Indole-3-acetate + NADH + H+ (R02678, EC 1.2.1.3). Catalysed by aldehyde dehydrogenase (NAD+): Cal7507_4832.
  (Indol-3-yl)acetamide => Indole-3-acetate. (Indol-3-yl)acetamide + H2O <=> Indole-3-acetate + Ammonia (R03096, EC 3.5.1.4). Catalysed by amidase: Cal7507_1830, Cal7507_3265.
  2-Oxoadipate => Glutaryl-CoA. 2-Oxoadipate + CoA + NAD+ <=> Glutaryl-CoA + CO2 + NADH + H+ (R01933, EC 1.2.1.-). Catalysed by dihydrolipoyl dehydrogenase: Cal7507_5463.
  5-Hydroxyindoleacetaldehyde => 5-Hydroxyindoleacetate. 5-Hydroxyindoleacetaldehyde + NAD+ + H2O <=> 5-Hydroxyindoleacetate + H+ + NADH (R04903, EC 1.2.1.3). Catalysed by aldehyde dehydrogenase (NAD+): Cal7507_4832.
